Stanieria-Cyanosphaera (paromita98/RECONSTRUCTION-OF-GENOME-SCALE-METABOLIC-MODEL): phenylpropanoid biosynthesis
Organism: Stanieria cyanosphaera
6 reactions and 2 genes.

reaction | equation | compartment | EC | gene rule | PMID
4-Coumarate:CoA ligase (AMP-forming) | ATP + CoA + 4-Coumarate → PPi + H+ + AMP + 4-Coumaroyl-CoA | cytosol | 6.2.1.12 | NC_019748_1_2945471_2947585 | -
Caffeate:CoA ligase (AMP-forming) | ATP + CoA + Caffeate → PPi + H+ + AMP + Caffeoyl-CoA | cytosol | 6.2.1.12 | NC_019748_1_2945471_2947585 | -
Ferulate:CoA ligase (AMP-forming) | ATP + CoA + Ferulate → PPi + H+ + AMP + Feruloyl-CoA | cytosol | 6.2.1.34 | NC_019748_1_245794_247245 or NC_019748_1_2945471_2947585 | -
Sinapate:CoA ligase (AMP-forming) | ATP + CoA + Sinapate → PPi + H+ + AMP + Sinapoyl-CoA | cytosol | 6.2.1.12 | NC_019748_1_2945471_2947585 | -
trans-Cinnamate:CoA ligase (AMP-forming) | ATP + CoA + (E)-Cinnamate → PPi + H+ + AMP + Cinnamoyl-CoA | cytosol | 6.2.1.12 | NC_019748_1_2945471_2947585 | -
4-coumarate:CoA ligase (AMP-forming) | ATP + CoA + 5-Hydroxyferulate → PPi + AMP + 5-Hydroxyferuloyl-CoA | cytosol | 6.2.1.12 | NC_019748_1_2945471_2947585 | -

Genes: NC_019748_1_2945471_2947585, NC_019748_1_245794_247245